One subsystem of Wigglesworthia glossinidia endosymbiont of Glossina brevipalpis SEED model (ModelSEED/ProjectNotebooks), a genome-scale metabolic model of Wigglesworthia glossinidia endosymbiont of Glossina brevipalpis: 11 reactions and 11 genes.

- ATP + L-Aspartate + 5'-Phosphoribosyl-4-carboxy-5-aminoimidazole -> ADP + Phosphate + 2 H+ + SAICAR in the cytosol. 1-(5-Phosphoribosyl)-5-amino-4-carboxyimidazole:L-aspartate ligase (EC 6.3.2.6), encoded by peg.328.
- SAICAR <-> Fumarate + AICAR in the cytosol. 1-(5'-Phosphoribosyl)-5-amino-4-(N-succinocarboxamide)-imidazole (EC 4.3.2.2), encoded by peg.101.
- 10-Formyltetrahydrofolate + AICAR <-> Tetrahydrofolate + FAICAR in the cytosol. 10-Formyltetrahydrofolate:5'-phosphoribosyl-5-amino-4- (EC 2.1.2.3), encoded by peg.509.
- H2O + IMP <-> FAICAR in the cytosol. IMP 1,2-hydrolase (decyclizing) (EC 3.5.4.10), encoded by peg.509.
- ATP + ribose-5-phosphate <-> AMP + PRPP in the cytosol. ATP:D-ribose-5-phosphate pyrophosphotransferase (EC 2.7.6.1), encoded by peg.347.
- H2O + L-Glutamine + PRPP -> PPi + L-Glutamate + 5-Phosphoribosylamine in the cytosol. 5-Phosphoribosylamine:pyrophosphate phosphoribosyltransferase (EC 2.4.2.14), encoded by peg.311.
- ATP + Glycine + 5-Phosphoribosylamine -> ADP + Phosphate + H+ + GAR in the cytosol. 5-Phospho-D-ribosylamine:glycine ligase (ADP-forming) (EC 6.3.4.13), encoded by peg.508.
- ATP + Formate + GAR -> ADP + Phosphate + H+ + N-Formyl-GAR in the cytosol. glycinamide ribonucleotide transformylase (EC 2.1.2.-), encoded by peg.289.
- H2O + ATP + L-Glutamine + N-Formyl-GAR -> ADP + Phosphate + L-Glutamate + H+ + 5'-Phosphoribosylformylglycinamidine in the cytosol. 5'-Phosphoribosylformylglycinamide:L-glutamine amido-ligase (EC 6.3.5.3), encoded by peg.135.
- ATP + 5'-Phosphoribosylformylglycinamidine <-> ADP + Phosphate + H+ + AIR in the cytosol. 2-(Formamido)-N1-(5-phosphoribosyl)acetamidine cyclo-ligase (EC 6.3.3.1), encoded by peg.330.
- H+ + 5'-Phosphoribosyl-4-carboxy-5-aminoimidazole -> CO2 + AIR in the cytosol. 1-(5-Phospho-D-ribosyl)-5-amino-4-imidazolecarboxylate carboxy-lyase (EC 4.1.1.21), encoded by peg.243 and peg.244.

Subsystem: De Novo Purine Biosynthesis